One subsystem of Generated by homology with MetaCyc database (JunGeng/Microbiota-D3), a genome-scale metabolic model of Coprococcus comes ATCC 27758: 8 reactions and 7 genes.

reaction | equation | compartment | EC | gene rule | PMID
cobalt-precorrin 3 synthase | cobalt-factor III + A(H2) -> an oxidized electron carrier + cobalt-precorrin-3 | system | - | cobJ [WP_044998960.1] | -
cobalt-precorrin-3 (C17)-methyltransferase;cobalt-precorrin 3 methyltransferase | cobalt-precorrin-3 + S-Adenosyl-L-methionine -> S-adenosyl-L-homocysteine + cobalt-precorrin-4 | system | - | cobJ [WP_044998960.1] | -
cobalt precorrin-4 (C11)-methyltransferase | cobalt-precorrin-4 + S-Adenosyl-L-methionine -> S-adenosyl-L-homocysteine + cobalt-precorrin-5A + H+ | system | 2.1.1.271 | cobM [WP_008371787.1] | 9665173
cobalt-precorrin 5A hydrolase | cobalt-precorrin-5A + H2O -> acetaldehyde + cobalt-precorrin-5B + H+ | system | 3.7.1.12 | NQ556_RS04795 [WP_008371813.1] | -
cobalt-precorrin-5B (C1)-methyltransferase | cobalt-precorrin-5B + S-Adenosyl-L-methionine -> S-adenosyl-L-homocysteine + cobalt-precorrin-6A | system | 2.1.1.195 | WP_044998961.1 | -
cobalt-precorrin-6A reductase | cobalt-precorrin-6A + NADH -> cobalt-precorrin-6B + NAD+ | system | 1.3.1.106 | cobK [WP_008371812.1] | -
sirohydrochlorin cobaltochelatase | Co2+ + sirohydrochlorin -> cobalt-sirohydrochlorin + 2 H+ | system | 4.99.1.3 | NQ556_RS14810 [WP_022220057.1] | -
cobyrinate a,c-diamide synthase;cobyrinate A,C-diamide synthase | 2 ATP + cobyrinate + 2 L-glutamine + 2 H2O -> 2 ADP + cob(II)yrinate a,c-diamide + 2 L-glutamate + 2 H+ + 2 phosphate | system | 6.3.5.11 | NQ556_RS04875 [WP_044998958.1] | -

Subsystem: cob(II)yrinate a,c-diamide biosynthesis I (early cobalt insertion)